Glutathione metabolism in Treponema pallidum subsp. pallidum (strain SS14)
Subsystem of Path2Models BMID000000141311, a genome-scale metabolic model of Treponema pallidum subsp. pallidum (strain SS14). It holds 2 reactions and 2 genes.
The model assigns no subsystems; reactions are grouped by the KEGG pathway of their KEGG reaction, so a group may be only a fragment of its pathway. Arrows are two-way because the pipeline did not curate directions.

1. 6-phospho-D-gluconate:NADP+ 2-oxidoreductase (decarboxylating), EC 1.1.1.-, 1.1.1.44
   CO(2) + D-ribulose 5-phosphate(2-) + NADPH <=> 6-phosphonatooxy-D-gluconate + NADP(+)  (intracellular)
   Genes: TPASS_0331

2. D-glucose-6-phosphate:NADP+ 1-oxidoreductase, EC 1.1.1.49
   H(+) + 6-O-phosphono-D-glucono-1,5-lactone + NADPH <=> NADP(+) + beta-D-glucose 6-phosphate(2-)  (intracellular)
   Genes: TPASS_0478

Genes: TPASS_0331, TPASS_0478